Biosynthesis of secondary metabolites - Brevundimonas diminuta (part 1 of 2)
KEGG pathway bdm01110
Organism: Brevundimonas diminuta (Prokaryotes > Bacteria > Alphaproteobacteria > Brevundimonas)
Projected from a reference pathway through KEGG orthologs, so not all of it need apply to this organism.
Class: Pathway map

Valine/isoleucine biosynthesis, pyruvate => valine / 2-oxobutanoate => isoleucine (module M00019, complete in this genome)
1) Pyruvate <=> (S)-2-Acetolactate. (S)-2-Acetolactate + CO2 <=> 2 Pyruvate (R00226, EC 2.2.1.6). Catalysed by acetolactate synthase I/II/III large subunit: EQG53_01475, EQG53_04895; acetolactate synthase II small subunit: EQG53_04890.
2) (S)-2-Acetolactate <=> 3-Hydroxy-3-methyl-2-oxobutanoic acid (R05071, EC 1.1.1.86). Catalysed by ketol-acid reductoisomerase: ilvC (EQG53_04900).
3) 3-Hydroxy-3-methyl-2-oxobutanoic acid <=> (R)-2,3-Dihydroxy-3-methylbutanoate. (R)-2,3-Dihydroxy-3-methylbutanoate + NADP+ <=> 3-Hydroxy-3-methyl-2-oxobutanoic acid + NADPH + H+ (R04440, EC 1.1.1.86). Catalysed by ketol-acid reductoisomerase: ilvC.
- Alternative to steps 2-3: (S)-2-Acetolactate => (R)-2,3-Dihydroxy-3-methylbutanoate. (R)-2,3-Dihydroxy-3-methylbutanoate + NADP+ <=> (S)-2-Acetolactate + NADPH + H+ (R04439, EC 1.1.1.86). Catalysed by ketol-acid reductoisomerase: ilvC.
4) (R)-2,3-Dihydroxy-3-methylbutanoate <=> 3-Methyl-2-oxobutanoic acid. (R)-2,3-Dihydroxy-3-methylbutanoate <=> 3-Methyl-2-oxobutanoic acid + H2O (R04441, EC 4.2.1.9). Catalysed by dihydroxy-acid dehydratase: EQG53_04905.
5) 3-Methyl-2-oxobutanoic acid <=> L-Valine. L-Valine + 2-Oxoglutarate <=> 3-Methyl-2-oxobutanoic acid + L-Glutamate (R01214, EC 2.6.1.42). Catalysed by branched-chain amino acid aminotransferase: EQG53_04880, EQG53_07960.
6) New starting compound: 2-Oxobutanoate <=> (S)-2-Aceto-2-hydroxybutanoate. Pyruvate + 2-Oxobutanoate <=> (S)-2-Aceto-2-hydroxybutanoate + CO2 (R08648, EC 2.2.1.6). Catalysed by acetolactate synthase I/II/III large subunit: EQG53_01475, EQG53_04895; acetolactate synthase II small subunit: EQG53_04890.
7) (S)-2-Aceto-2-hydroxybutanoate <=> (R)-3-Hydroxy-3-methyl-2-oxopentanoate (R05069, EC 1.1.1.86). Catalysed by ketol-acid reductoisomerase: ilvC.
8) (R)-3-Hydroxy-3-methyl-2-oxopentanoate <=> (R)-2,3-Dihydroxy-3-methylpentanoate. (R)-2,3-Dihydroxy-3-methylpentanoate + NADP+ <=> (R)-3-Hydroxy-3-methyl-2-oxopentanoate + NADPH + H+ (R05068, EC 1.1.1.86). Catalysed by ketol-acid reductoisomerase: ilvC.
9) (R)-2,3-Dihydroxy-3-methylpentanoate <=> (S)-3-Methyl-2-oxopentanoic acid. (R)-2,3-Dihydroxy-3-methylpentanoate <=> (S)-3-Methyl-2-oxopentanoic acid + H2O (R05070, EC 4.2.1.9). Catalysed by dihydroxy-acid dehydratase: EQG53_04905.
10) (S)-3-Methyl-2-oxopentanoic acid <=> L-Isoleucine. L-Isoleucine + 2-Oxoglutarate <=> (S)-3-Methyl-2-oxopentanoic acid + L-Glutamate (R02199, EC 2.6.1.42). Catalysed by branched-chain amino acid aminotransferase: EQG53_04880, EQG53_07960.

Histidine biosynthesis, PRPP => histidine (module M00026, complete in this genome)
1) 5-Phospho-alpha-D-ribose 1-diphosphate <=> 1-(5-Phospho-D-ribosyl)-ATP. 1-(5-Phospho-D-ribosyl)-ATP + Diphosphate <=> ATP + 5-Phospho-alpha-D-ribose 1-diphosphate (R01071, EC 2.4.2.17). Catalysed by ATP phosphoribosyltransferase: EQG53_00715.
2) 1-(5-Phospho-D-ribosyl)-ATP <=> Phosphoribosyl-AMP. 1-(5-Phospho-D-ribosyl)-ATP + H2O <=> Phosphoribosyl-AMP + Diphosphate (R04035, EC 3.6.1.31). Catalysed by phosphoribosyl-AMP cyclohydrolase / phosphoribosyl-ATP pyrophosphohydrolase: EQG53_00745.
3) Phosphoribosyl-AMP <=> 5-(5-Phospho-D-ribosylaminoformimino)-1-(5-phosphoribosyl)-imidazole-4-carboxamide. Phosphoribosyl-AMP + H2O <=> 5-(5-Phospho-D-ribosylaminoformimino)-1-(5-phosphoribosyl)-imidazole-4-carboxamide (R04037, EC 3.5.4.19). Catalysed by phosphoribosyl-AMP cyclohydrolase / phosphoribosyl-ATP pyrophosphohydrolase: EQG53_00745.
4) 5-(5-Phospho-D-ribosylaminoformimino)-1-(5-phosphoribosyl)-imidazole-4-carboxamide <=> N-(5'-Phospho-D-1'-ribulosylformimino)-5-amino-1-(5''-phospho-D-ribosyl)-4-imidazolecarboxamide (R04640, EC 5.3.1.16). Catalysed by phosphoribosylformimino-5-aminoimidazole carboxamide ribotide isomerase: hisA (EQG53_00735).
5) N-(5'-Phospho-D-1'-ribulosylformimino)-5-amino-1-(5''-phospho-D-ribosyl)-4-imidazolecarboxamide <=> D-erythro-1-(Imidazol-4-yl)glycerol 3-phosphate. N-(5'-Phospho-D-1'-ribulosylformimino)-5-amino-1-(5''-phospho-D-ribosyl)-4-imidazolecarboxamide + L-Glutamine <=> D-erythro-1-(Imidazol-4-yl)glycerol 3-phosphate + 1-(5'-Phosphoribosyl)-5-amino-4-imidazolecarboxamide + L-Glutamate (R04558, EC 4.3.2.10). Catalysed by imidazole glycerol-phosphate synthase subunit HisF: hisF (EQG53_00740); imidazole glycerol-phosphate synthase subunit HisH: hisH (EQG53_00730).
6) D-erythro-1-(Imidazol-4-yl)glycerol 3-phosphate <=> 3-(Imidazol-4-yl)-2-oxopropyl phosphate. D-erythro-1-(Imidazol-4-yl)glycerol 3-phosphate <=> 3-(Imidazol-4-yl)-2-oxopropyl phosphate + H2O (R03457, EC 4.2.1.19). Catalysed by imidazoleglycerol-phosphate dehydratase / histidinol-phosphatase: hisB (EQG53_00725).
7) 3-(Imidazol-4-yl)-2-oxopropyl phosphate <=> L-Histidinol phosphate. L-Histidinol phosphate + 2-Oxoglutarate <=> 3-(Imidazol-4-yl)-2-oxopropyl phosphate + L-Glutamate (R03243, EC 2.6.1.9). Catalysed by histidinol-phosphate aminotransferase: EQG53_01645.
8) L-Histidinol phosphate <=> L-Histidinol. L-Histidinol phosphate + H2O <=> L-Histidinol + Orthophosphate (R03013, EC 3.1.3.15). Catalysed by imidazoleglycerol-phosphate dehydratase / histidinol-phosphatase: hisB.
9) L-Histidinol <=> L-Histidinal. L-Histidinol + NAD+ <=> L-Histidinal + NADH + H+ (R03012, EC 1.1.1.23). Catalysed by histidinol dehydrogenase: hisD (EQG53_00720).
10) L-Histidinal <=> L-Histidine. L-Histidinal + H2O + NAD+ <=> L-Histidine + NADH + H+ (R01163, EC 1.1.1.23). Catalysed by histidinol dehydrogenase: hisD.

C5 isoprenoid biosynthesis, non-mevalonate pathway (module M00096, complete in this genome)
1) D-Glyceraldehyde 3-phosphate + Pyruvate <=> 1-Deoxy-D-xylulose 5-phosphate. Pyruvate + D-Glyceraldehyde 3-phosphate <=> 1-Deoxy-D-xylulose 5-phosphate + CO2 (R05636, EC 2.2.1.7). Catalysed by 1-deoxy-D-xylulose-5-phosphate synthase: EQG53_08110.
2) 1-Deoxy-D-xylulose 5-phosphate <=> 2-C-Methyl-D-erythritol 4-phosphate. 2-C-Methyl-D-erythritol 4-phosphate + NADP+ <=> 1-Deoxy-D-xylulose 5-phosphate + NADPH + H+ (R05688, EC 1.1.1.267). Catalysed by 1-deoxy-D-xylulose-5-phosphate reductoisomerase: EQG53_10405.
3) 2-C-Methyl-D-erythritol 4-phosphate <=> 4-(Cytidine 5'-diphospho)-2-C-methyl-D-erythritol. 2-C-Methyl-D-erythritol 4-phosphate + CTP <=> 4-(Cytidine 5'-diphospho)-2-C-methyl-D-erythritol + Diphosphate (R05633, EC 2.7.7.60). Catalysed by 2-C-methyl-D-erythritol 4-phosphate cytidylyltransferase / 2-C-methyl-D-erythritol 2,4-cyclodiphosphate synthase: EQG53_11600.
4) 4-(Cytidine 5'-diphospho)-2-C-methyl-D-erythritol <=> 2-Phospho-4-(cytidine 5'-diphospho)-2-C-methyl-D-erythritol. 4-(Cytidine 5'-diphospho)-2-C-methyl-D-erythritol + ATP <=> 2-Phospho-4-(cytidine 5'-diphospho)-2-C-methyl-D-erythritol + ADP (R05634, EC 2.7.1.148). Catalysed by 4-diphosphocytidyl-2-C-methyl-D-erythritol kinase: EQG53_16920.
5) 2-Phospho-4-(cytidine 5'-diphospho)-2-C-methyl-D-erythritol <=> 2-C-Methyl-D-erythritol 2,4-cyclodiphosphate. 2-Phospho-4-(cytidine 5'-diphospho)-2-C-methyl-D-erythritol <=> 2-C-Methyl-D-erythritol 2,4-cyclodiphosphate + CMP (R05637, EC 4.6.1.12). Catalysed by 2-C-methyl-D-erythritol 4-phosphate cytidylyltransferase / 2-C-methyl-D-erythritol 2,4-cyclodiphosphate synthase: EQG53_11600.
6) 2-C-Methyl-D-erythritol 2,4-cyclodiphosphate <=> 1-Hydroxy-2-methyl-2-butenyl 4-diphosphate. 2-C-Methyl-D-erythritol 2,4-cyclodiphosphate + 2 Reduced ferredoxin <=> 1-Hydroxy-2-methyl-2-butenyl 4-diphosphate + H2O + 2 Oxidized ferredoxin (R08689, EC 1.17.7.1). Catalysed by (E)-4-hydroxy-3-methylbut-2-enyl-diphosphate synthase: EQG53_05340. Alternatively: 1-Hydroxy-2-methyl-2-butenyl 4-diphosphate + H2O + Oxidized flavodoxin <=> 2-C-Methyl-D-erythritol 2,4-cyclodiphosphate + Reduced flavodoxin (R10859, EC 1.17.7.3). Catalysed by (E)-4-hydroxy-3-methylbut-2-enyl-diphosphate synthase: EQG53_05340.
7) 1-Hydroxy-2-methyl-2-butenyl 4-diphosphate <=> Isopentenyl diphosphate. 1-Hydroxy-2-methyl-2-butenyl 4-diphosphate + 2 Reduced ferredoxin + 2 H+ <=> Isopentenyl diphosphate + 2 Oxidized ferredoxin + H2O (R05884, EC 1.17.7.4). Catalysed by 4-hydroxy-3-methylbut-2-en-1-yl diphosphate reductase: EQG53_07175.
8) Isopentenyl diphosphate <=> Dimethylallyl diphosphate (R01123, EC 5.3.3.2). Catalysed by isopentenyl-diphosphate Delta-isomerase: EQG53_10805.

Tryptophan biosynthesis, chorismate => tryptophan (module M00023, complete in this genome)
1) Chorismate <=> Anthranilate. Chorismate + Ammonia <=> Anthranilate + Pyruvate + H2O (R00985, EC 4.1.3.27). Catalysed by anthranilate synthase component I: trpE (EQG53_10470); anthranilate synthase component II: EQG53_10460. Alternatively: Chorismate + L-Glutamine <=> Anthranilate + Pyruvate + L-Glutamate (R00986, EC 4.1.3.27). Catalysed by anthranilate synthase component I: trpE; anthranilate synthase component II: EQG53_10460.
2) Anthranilate <=> N-(5-Phospho-D-ribosyl)anthranilate. N-(5-Phospho-D-ribosyl)anthranilate + Diphosphate <=> Anthranilate + 5-Phospho-alpha-D-ribose 1-diphosphate (R01073, EC 2.4.2.18). Catalysed by anthranilate phosphoribosyltransferase: trpD (EQG53_10455).
3) N-(5-Phospho-D-ribosyl)anthranilate <=> 1-(2-Carboxyphenylamino)-1-deoxy-D-ribulose 5-phosphate (R03509, EC 5.3.1.24). Catalysed by phosphoribosylanthranilate isomerase: EQG53_03065.
4) 1-(2-Carboxyphenylamino)-1-deoxy-D-ribulose 5-phosphate <=> Indoleglycerol phosphate. 1-(2-Carboxyphenylamino)-1-deoxy-D-ribulose 5-phosphate <=> Indoleglycerol phosphate + CO2 + H2O (R03508, EC 4.1.1.48). Catalysed by indole-3-glycerol phosphate synthase: trpC (EQG53_10450).
5) Indoleglycerol phosphate <=> L-Tryptophan. L-Serine + Indoleglycerol phosphate <=> L-Tryptophan + D-Glyceraldehyde 3-phosphate + H2O (R02722, EC 4.2.1.20). Catalysed by tryptophan synthase alpha chain: EQG53_03050; tryptophan synthase beta chain: trpB (EQG53_03060).

Glyoxylate cycle (module M00012, complete in this genome)
1) Acetyl-CoA + Oxaloacetate <=> Citrate. Citrate + CoA <=> Acetyl-CoA + H2O + Oxaloacetate (R00351, EC 2.3.3.1). Catalysed by citrate synthase: gltA (EQG53_10175).
2) Citrate <=> cis-Aconitate. Citrate <=> cis-Aconitate + H2O (R01325, EC 4.2.1.3). Catalysed by aconitate hydratase: acnA (EQG53_03860).
3) cis-Aconitate <=> Isocitrate. Isocitrate <=> cis-Aconitate + H2O (R01900, EC 4.2.1.3). Catalysed by aconitate hydratase: acnA.
4) Isocitrate <=> Glyoxylate. Isocitrate <=> Succinate + Glyoxylate (R00479, EC 4.1.3.1). Catalysed by isocitrate/methylisocitrate lyase: aceA (EQG53_16050).
5) Acetyl-CoA + Glyoxylate <=> (S)-Malate. (S)-Malate + CoA <=> Acetyl-CoA + H2O + Glyoxylate (R00472, EC 2.3.3.9). Catalysed by malate synthase: EQG53_15680.
6) (S)-Malate <=> Oxaloacetate. (S)-Malate + NAD+ <=> Oxaloacetate + NADH + H+ (R00342, EC 1.1.1.37). Catalysed by malate dehydrogenase: mdh (EQG53_03675).

Threonine biosynthesis, aspartate => homoserine => threonine (module M00018, complete in this genome)
1) L-Aspartate <=> 4-Phospho-L-aspartate. ATP + L-Aspartate <=> ADP + 4-Phospho-L-aspartate (R00480, EC 2.7.2.4). Catalysed by aspartate kinase: EQG53_05325.
2) 4-Phospho-L-aspartate <=> L-Aspartate 4-semialdehyde. L-Aspartate 4-semialdehyde + Orthophosphate + NADP+ <=> 4-Phospho-L-aspartate + NADPH + H+ (R02291, EC 1.2.1.11). Catalysed by aspartate-semialdehyde dehydrogenase: EQG53_03665.
3) L-Aspartate 4-semialdehyde <=> L-Homoserine. L-Homoserine + NAD+ <=> L-Aspartate 4-semialdehyde + NADH + H+ (R01773, EC 1.1.1.3). Catalysed by homoserine dehydrogenase: EQG53_07020. Alternatively: L-Homoserine + NADP+ <=> L-Aspartate 4-semialdehyde + NADPH + H+ (R01775, EC 1.1.1.3). Catalysed by homoserine dehydrogenase: EQG53_07020.
4) L-Homoserine <=> O-Phospho-L-homoserine. ATP + L-Homoserine <=> ADP + O-Phospho-L-homoserine (R01771, EC 2.7.1.39). Catalysed by homoserine kinase type II: EQG53_07025.
5) O-Phospho-L-homoserine <=> L-Threonine. O-Phospho-L-homoserine + H2O <=> L-Threonine + Orthophosphate (R01466, EC 4.2.3.1). Catalysed by threonine synthase: EQG53_07035.

Leucine biosynthesis, 2-oxoisovalerate => 2-oxoisocaproate (module M00432, complete in this genome)
1) 3-Methyl-2-oxobutanoic acid + Acetyl-CoA <=> alpha-Isopropylmalate. alpha-Isopropylmalate + CoA <=> Acetyl-CoA + 3-Methyl-2-oxobutanoic acid + H2O (R01213, EC 2.3.3.13). Catalysed by 2-isopropylmalate synthase: EQG53_04885.
2) alpha-Isopropylmalate <=> (2R,3S)-3-Isopropylmalate. alpha-Isopropylmalate <=> 2-Isopropylmaleate + H2O (R03968, EC 4.2.1.33). Catalysed by 3-isopropylmalate/(R)-2-methylmalate dehydratase large subunit: leuC (EQG53_04875); 3-isopropylmalate/(R)-2-methylmalate dehydratase small subunit: leuD (EQG53_04870). Then: (2R,3S)-3-Isopropylmalate <=> 2-Isopropylmaleate + H2O (R04001, EC 4.2.1.33). Catalysed by 3-isopropylmalate/(R)-2-methylmalate dehydratase large subunit: leuC; 3-isopropylmalate/(R)-2-methylmalate dehydratase small subunit: leuD.
3) (2R,3S)-3-Isopropylmalate => 4-Methyl-2-oxopentanoate. (2R,3S)-3-Isopropylmalate + NAD+ <=> (2S)-2-Isopropyl-3-oxosuccinate + NADH + H+ (R04426, EC 1.1.1.85). Catalysed by 3-isopropylmalate dehydrogenase: leuB (EQG53_04865), leuB (EQG53_15520). Then: 4-Methyl-2-oxopentanoate + CO2 <=> (2S)-2-Isopropyl-3-oxosuccinate (R01652). Non-enzymatic.

Cysteine biosynthesis, serine => cysteine (module M00021, complete in this genome)
1) L-Serine <=> O-Acetyl-L-serine. L-Serine + Acetyl-CoA <=> O-Acetyl-L-serine + CoA (R00586, EC 2.3.1.30). Catalysed by serine O-acetyltransferase: cysE (EQG53_09555).
2) O-Acetyl-L-serine + Hydrogen sulfide <=> L-Cysteine. O-Acetyl-L-serine + Hydrogen sulfide <=> L-Cysteine + Acetate (R00897, EC 2.5.1.47). Catalysed by cysteine synthase: cysK (EQG53_07805), EQG53_11740.

C10-C20 isoprenoid biosynthesis, bacteria (module M00364, complete in this genome)
1) Dimethylallyl diphosphate + Isopentenyl diphosphate <=> Geranyl diphosphate. Dimethylallyl diphosphate + Isopentenyl diphosphate <=> Diphosphate + Geranyl diphosphate (R01658, EC 2.5.1.1). Catalysed by farnesyl diphosphate synthase: EQG53_08105.
2) Geranyl diphosphate + Isopentenyl diphosphate <=> trans,trans-Farnesyl diphosphate. Geranyl diphosphate + Isopentenyl diphosphate <=> Diphosphate + trans,trans-Farnesyl diphosphate (R02003, EC 2.5.1.10). Catalysed by farnesyl diphosphate synthase: EQG53_08105.
3) trans,trans-Farnesyl diphosphate + Isopentenyl diphosphate <=> Geranylgeranyl diphosphate. Reaction R02061. No gene is listed for this step.

Riboflavin biosynthesis, plants and bacteria, GTP => riboflavin/FMN/FAD (module M00125, partly present)
1) GTP <=> 2,5-Diamino-6-(5-phospho-D-ribosylamino)pyrimidin-4(3H)-one. GTP + 4 H2O <=> Formate + 2,5-Diamino-6-(5-phospho-D-ribosylamino)pyrimidin-4(3H)-one + 2 Orthophosphate (R00425, EC 3.5.4.25). Catalysed by 3,4-dihydroxy 2-butanone 4-phosphate synthase / GTP cyclohydrolase II: ribB (EQG53_11010).
2) 2,5-Diamino-6-(5-phospho-D-ribosylamino)pyrimidin-4(3H)-one <=> 5-Amino-6-(5'-phosphoribosylamino)uracil. 2,5-Diamino-6-(5-phospho-D-ribosylamino)pyrimidin-4(3H)-one + H2O <=> 5-Amino-6-(5'-phosphoribosylamino)uracil + Ammonia (R03459, EC 3.5.4.26). Catalysed by diaminohydroxyphosphoribosylaminopyrimidine deaminase / 5-amino-6-(5-phosphoribosylamino)uracil reductase: EQG53_03215, ribD (EQG53_11000).
3) 5-Amino-6-(5'-phosphoribosylamino)uracil <=> 5-Amino-6-(5'-phospho-D-ribitylamino)uracil. 5-Amino-6-(5'-phospho-D-ribitylamino)uracil + NADP+ <=> 5-Amino-6-(5'-phosphoribosylamino)uracil + NADPH + H+ (R03458, EC 1.1.1.193). Catalysed by diaminohydroxyphosphoribosylaminopyrimidine deaminase / 5-amino-6-(5-phosphoribosylamino)uracil reductase: EQG53_03215, ribD.
4) 5-Amino-6-(5'-phospho-D-ribitylamino)uracil <=> 5-Amino-6-(1-D-ribitylamino)uracil. Reaction R07280. No gene is listed for this step.
5) New starting compound: D-Ribulose 5-phosphate <=> L-3,4-Dihydroxybutan-2-one 4-phosphate. D-Ribulose 5-phosphate <=> L-3,4-Dihydroxybutan-2-one 4-phosphate + Formate (R07281, EC 4.1.99.12). Catalysed by 3,4-dihydroxy 2-butanone 4-phosphate synthase / GTP cyclohydrolase II: ribB.
6) 5-Amino-6-(1-D-ribitylamino)uracil + L-3,4-Dihydroxybutan-2-one 4-phosphate <=> 6,7-Dimethyl-8-(D-ribityl)lumazine. 5-Amino-6-(1-D-ribitylamino)uracil + L-3,4-Dihydroxybutan-2-one 4-phosphate <=> 6,7-Dimethyl-8-(D-ribityl)lumazine + 2 H2O + Orthophosphate (R04457, EC 2.5.1.78). Catalysed by 6,7-dimethyl-8-ribityllumazine synthase: EQG53_11015.
7) 6,7-Dimethyl-8-(D-ribityl)lumazine <=> Riboflavin. 2 6,7-Dimethyl-8-(D-ribityl)lumazine <=> Riboflavin + 5-Amino-6-(1-D-ribitylamino)uracil (R00066, EC 2.5.1.9). Catalysed by riboflavin synthase: EQG53_11005.
8) Riboflavin <=> FMN. ATP + Riboflavin <=> ADP + FMN (R00549, EC 2.7.1.26). Catalysed by riboflavin kinase / FMN adenylyltransferase: EQG53_17240.
9) FMN <=> FAD. ATP + FMN <=> Diphosphate + FAD (R00161, EC 2.7.7.2). Catalysed by riboflavin kinase / FMN adenylyltransferase: EQG53_17240.

Lysine biosynthesis, DAP aminotransferase pathway, aspartate => lysine (module M00527, partly present)
1) L-Aspartate <=> 4-Phospho-L-aspartate. Reaction R00480 (EQG53_05325), as in step 1 of module M00018.
2) 4-Phospho-L-aspartate <=> L-Aspartate 4-semialdehyde. Reaction R02291 (EQG53_03665), as in step 2 of module M00018.
3) L-Aspartate 4-semialdehyde <=> (2S,4S)-4-Hydroxy-2,3,4,5-tetrahydrodipicolinate. L-Aspartate 4-semialdehyde + Pyruvate <=> (2S,4S)-4-Hydroxy-2,3,4,5-tetrahydrodipicolinate + H2O (R10147, EC 4.3.3.7). Catalysed by 4-hydroxy-tetrahydrodipicolinate synthase: EQG53_11455.
4) (2S,4S)-4-Hydroxy-2,3,4,5-tetrahydrodipicolinate <=> 2,3,4,5-Tetrahydrodipicolinate. 2,3,4,5-Tetrahydrodipicolinate + NAD+ + H2O <=> (2S,4S)-4-Hydroxy-2,3,4,5-tetrahydrodipicolinate + NADH + H+ (R04198, EC 1.17.1.8). Catalysed by 4-hydroxy-tetrahydrodipicolinate reductase: EQG53_04555. Alternatively: 2,3,4,5-Tetrahydrodipicolinate + NADP+ + H2O <=> (2S,4S)-4-Hydroxy-2,3,4,5-tetrahydrodipicolinate + NADPH + H+ (R04199, EC 1.17.1.8). Catalysed by 4-hydroxy-tetrahydrodipicolinate reductase: EQG53_04555.
5) 2,3,4,5-Tetrahydrodipicolinate <=> LL-2,6-Diaminoheptanedioate. Reaction R07613. No gene is listed for this step.
6) LL-2,6-Diaminoheptanedioate <=> meso-2,6-Diaminoheptanedioate (R02735, EC 5.1.1.7). Catalysed by diaminopimelate epimerase: EQG53_03770.
7) meso-2,6-Diaminoheptanedioate <=> L-Lysine. meso-2,6-Diaminoheptanedioate <=> L-Lysine + CO2 (R00451, EC 4.1.1.20). Catalysed by diaminopimelate decarboxylase: lysA (EQG53_01605).

Ubiquinone biosynthesis, prokaryotes, chorismate (+ polyprenyl-PP) => ubiquinol (module M00117, partly present)
1) Chorismate <=> 4-Hydroxybenzoate. Reaction R01302. No gene is listed for this step.
2) 4-Hydroxybenzoate + all-trans-Polyprenyl diphosphate <=> 4-Hydroxy-3-polyprenylbenzoate. all-trans-Polyprenyl diphosphate + 4-Hydroxybenzoate <=> 4-Hydroxy-3-polyprenylbenzoate + Diphosphate (R05000, EC 2.5.1.39). Catalysed by 4-hydroxybenzoate polyprenyltransferase: EQG53_07650.
3) 4-Hydroxy-3-polyprenylbenzoate <=> 2-Polyprenylphenol. 2-Polyprenylphenol + CO2 <=> 4-Hydroxy-3-polyprenylbenzoate (R04985, EC 4.1.1.98). Catalysed by 4-hydroxy-3-polyprenylbenzoate decarboxylase: EQG53_16240; flavin prenyltransferase: EQG53_15895.
4) 2-Polyprenylphenol <=> 2-Polyprenyl-6-hydroxyphenol. Reaction R08768. No gene is listed for this step.
5) 2-Polyprenyl-6-hydroxyphenol <=> 2-Polyprenyl-6-methoxyphenol. 2-Polyprenyl-6-hydroxyphenol + S-Adenosyl-L-methionine <=> 2-Polyprenyl-6-methoxyphenol + S-Adenosyl-L-homocysteine (R08769, EC 2.1.1.222). Catalysed by 2-polyprenyl-6-hydroxyphenyl methylase / 3-demethylubiquinone-9 3-methyltransferase: ubiG (EQG53_05320).
6) 2-Polyprenyl-6-methoxyphenol <=> 2-Methoxy-6-all-trans-polyprenyl-1,4-benzoquinol. 2-Polyprenyl-6-methoxyphenol + Oxygen <=> 2-Methoxy-6-all-trans-polyprenyl-1,4-benzoquinol + H2O (R12658, EC 1.14.13.-). Catalysed by 2-octaprenyl-6-methoxyphenol hydroxylase: EQG53_04145.
7) 2-Methoxy-6-all-trans-polyprenyl-1,4-benzoquinol <=> 5-Methoxy-2-methyl-3-(all-trans-polyprenyl)benzene-1,4-diol. S-Adenosyl-L-methionine + 2-Methoxy-6-all-trans-polyprenyl-1,4-benzoquinol <=> S-Adenosyl-L-homocysteine + 5-Methoxy-2-methyl-3-(all-trans-polyprenyl)benzene-1,4-diol (R09737, EC 2.1.1.201). Catalysed by demethylmenaquinone methyltransferase / 2-methoxy-6-polyprenyl-1,4-benzoquinol methylase: EQG53_01875.
8) 5-Methoxy-2-methyl-3-(all-trans-polyprenyl)benzene-1,4-diol <=> 3-Demethylubiquinol. 5-Methoxy-2-methyl-3-(all-trans-polyprenyl)benzene-1,4-diol + Reduced acceptor + Oxygen <=> 3-Demethylubiquinol + Acceptor + H2O (R12067, EC 1.14.99.60). Catalysed by 3-demethoxyubiquinol 3-hydroxylase: EQG53_05905.
9) 3-Demethylubiquinol <=> Ubiquinol. S-Adenosyl-L-methionine + 3-Demethylubiquinol <=> S-Adenosyl-L-homocysteine + Ubiquinol (R12657, EC 2.1.1.64). Catalysed by 2-polyprenyl-6-hydroxyphenyl methylase / 3-demethylubiquinone-9 3-methyltransferase: ubiG.

Heme biosynthesis, plants and bacteria, glutamate => heme (module M00121, partly present)
1) L-Glutamate <=> L-Glutamyl-tRNA(Glu). tRNA(Glu) + L-Glutamate + ATP <=> L-Glutamyl-tRNA(Glu) + Diphosphate + AMP (R05578, EC 6.1.1.17). Catalysed by glutamyl-tRNA synthetase: EQG53_10180, EQG53_13515.
2) L-Glutamyl-tRNA(Glu) <=> (S)-4-Amino-5-oxopentanoate. Reaction R04109. No gene is listed for this step.
3) (S)-4-Amino-5-oxopentanoate <=> 5-Aminolevulinate. Reaction R02272. No gene is listed for this step.
4) 5-Aminolevulinate <=> Porphobilinogen. 2 5-Aminolevulinate <=> Porphobilinogen + 2 H2O (R00036, EC 4.2.1.24). Catalysed by porphobilinogen synthase: hemB (EQG53_14130).
5) Porphobilinogen <=> Hydroxymethylbilane. 4 Porphobilinogen + H2O <=> Hydroxymethylbilane + 4 Ammonia (R00084, EC 2.5.1.61). Catalysed by hydroxymethylbilane synthase: EQG53_04250.
6) Hydroxymethylbilane <=> Uroporphyrinogen III. Hydroxymethylbilane <=> Uroporphyrinogen III + H2O (R03165, EC 4.2.1.75). Catalysed by uroporphyrinogen-III synthase: EQG53_04245.
7) Uroporphyrinogen III <=> Coproporphyrinogen III. Uroporphyrinogen III <=> Coproporphyrinogen III + 4 CO2 (R03197, EC 4.1.1.37). Catalysed by uroporphyrinogen decarboxylase: EQG53_04020.
8) Coproporphyrinogen III <=> Protoporphyrinogen IX. Coproporphyrinogen III + Oxygen <=> Protoporphyrinogen IX + 2 CO2 + 2 H2O (R03220, EC 1.3.3.3). Catalysed by coproporphyrinogen III oxidase: EQG53_15320.
9) Protoporphyrinogen IX => Protoporphyrin. Protoporphyrinogen IX + 3 Acceptor <=> Protoporphyrin + 3 Reduced acceptor (R12605, EC 1.3.99.-). Catalysed by protoporphyrinogen IX oxidase: EQG53_04030.
10) Protoporphyrin <=> Heme. Protoporphyrin + Fe2+ <=> Heme + 2 H+ (R00310, EC 4.98.1.1). Catalysed by protoporphyrin/coproporphyrin ferrochelatase: hemH (EQG53_04025).

Shikimate pathway, phosphoenolpyruvate + erythrose-4P => chorismate (module M00022, partly present)
1) Phosphoenolpyruvate + D-Erythrose 4-phosphate <=> 2-Dehydro-3-deoxy-D-arabino-heptonate 7-phosphate. Phosphoenolpyruvate + D-Erythrose 4-phosphate + H2O <=> 2-Dehydro-3-deoxy-D-arabino-heptonate 7-phosphate + Orthophosphate (R01826, EC 2.5.1.54). Catalysed by 3-deoxy-7-phosphoheptulonate synthase: EQG53_14110.
2) 2-Dehydro-3-deoxy-D-arabino-heptonate 7-phosphate <=> 3-Dehydroquinate. Reaction R03083. No gene is listed for this step.
3) 3-Dehydroquinate <=> 3-Dehydroshikimate. 3-Dehydroquinate <=> 3-Dehydroshikimate + H2O (R03084, EC 4.2.1.10). Catalysed by 3-dehydroquinate dehydratase II: aroQ (EQG53_14390).
4) 3-Dehydroshikimate <=> Shikimate. Shikimate + NADP+ <=> 3-Dehydroshikimate + NADPH + H+ (R02413, EC 1.1.1.25). Catalysed by shikimate dehydrogenase: EQG53_04005.
5) Shikimate <=> Shikimate 3-phosphate. ATP + Shikimate <=> ADP + Shikimate 3-phosphate (R02412, EC 2.7.1.71). Catalysed by shikimate kinase: EQG53_13710.
6) Shikimate 3-phosphate <=> 5-O-(1-Carboxyvinyl)-3-phosphoshikimate. Phosphoenolpyruvate + Shikimate 3-phosphate <=> Orthophosphate + 5-O-(1-Carboxyvinyl)-3-phosphoshikimate (R03460, EC 2.5.1.19). Catalysed by 3-phosphoshikimate 1-carboxyvinyltransferase: aroA (EQG53_17455).
7) 5-O-(1-Carboxyvinyl)-3-phosphoshikimate <=> Chorismate. 5-O-(1-Carboxyvinyl)-3-phosphoshikimate <=> Chorismate + Orthophosphate (R01714, EC 4.2.3.5). Catalysed by chorismate synthase: EQG53_11215.

Ornithine-ammonia cycle (module M00978, partly present)
1) Ammonia <=> L-Glutamine. ATP + L-Glutamate + Ammonia <=> ADP + Orthophosphate + L-Glutamine (R00253, EC 6.3.1.2). Catalysed by glutamine synthetase: glnA (EQG53_11375).
2) L-Glutamine <=> Carbamoyl phosphate. 2 ATP + L-Glutamine + HCO3- + H2O <=> 2 ADP + Orthophosphate + L-Glutamate + Carbamoyl phosphate (R00575, EC 6.3.5.5). Catalysed by carbamoyl-phosphate synthase large subunit: EQG53_00330; carbamoyl-phosphate synthase small subunit: EQG53_00310.
3) Carbamoyl phosphate <=> L-Citrulline. Carbamoyl phosphate + L-Ornithine <=> Orthophosphate + L-Citrulline (R01398, EC 2.1.3.3). Catalysed by ornithine carbamoyltransferase: argF (EQG53_02825).
4) L-Citrulline <=> N-(L-Arginino)succinate. ATP + L-Citrulline + L-Aspartate <=> AMP + Diphosphate + N-(L-Arginino)succinate (R01954, EC 6.3.4.5). Catalysed by argininosuccinate synthase: EQG53_04220.
5) N-(L-Arginino)succinate <=> L-Arginine. N-(L-Arginino)succinate <=> Fumarate + L-Arginine (R01086, EC 4.3.2.1). Catalysed by argininosuccinate lyase: argH (EQG53_01595).
6) L-Arginine <=> CO2 + Ammonia. Reaction R13308. No gene is listed for this step.

Further reactions
- Geranylgeranyl diphosphate <=> Prephytoene diphosphate. 2 Geranylgeranyl diphosphate <=> Diphosphate + Prephytoene diphosphate (R02065, EC 2.5.1.32). Catalysed by 15-cis-phytoene synthase: EQG53_13605.
- Prephytoene diphosphate <=> 15-cis-Phytoene. Prephytoene diphosphate <=> Diphosphate + 15-cis-Phytoene (R04218, EC 2.5.1.32). Catalysed by 15-cis-phytoene synthase: EQG53_13605.
- Acetyl-CoA <=> Acetoacetyl-CoA. 2 Acetyl-CoA <=> CoA + Acetoacetyl-CoA (R00238, EC 2.3.1.9). Catalysed by acetyl-CoA C-acetyltransferase: EQG53_02790, EQG53_06340, EQG53_13470, EQG53_15790.
- trans-Anhydromevalonate 5-phosphate <=> Isopentenyl phosphate. trans-Anhydromevalonate 5-phosphate <=> Isopentenyl phosphate + CO2 (R12895, EC 4.1.1.126). Catalysed by flavin prenyltransferase: EQG53_15895.
- Chorismate <=> Isochorismate (R01717, EC 5.4.4.2). Catalysed by isochorismate synthase: EQG53_07300.
- 2-Phosphoglycolate <=> Glycolate. 2-Phosphoglycolate + H2O <=> Glycolate + Orthophosphate (R01334, EC 3.1.3.18). Catalysed by phosphoglycolate phosphatase: EQG53_09285, EQG53_10945.
- Hydrogen peroxide <=> Oxygen. 2 Hydrogen peroxide <=> Oxygen + 2 H2O (R00009, EC 1.11.1.6). Catalysed by catalase: EQG53_05075.
- Glycine <=> L-Serine. 5,10-Methylenetetrahydrofolate + Glycine + H2O <=> Tetrahydrofolate + L-Serine (R00945, EC 2.1.2.1). Catalysed by glycine hydroxymethyltransferase: EQG53_01425, EQG53_10990.
- Hydroxypyruvate <=> D-Glycerate. D-Glycerate + NAD+ <=> Hydroxypyruvate + NADH + H+ (R01388, EC 1.1.1.26). Catalysed by glyoxylate reductase: EQG53_03350.
- D-Glycerate <=> 3-Phospho-D-glycerate. ATP + D-Glycerate <=> ADP + 3-Phospho-D-glycerate (R01514, EC 2.7.1.31). Catalysed by D-glycerate 3-kinase: EQG53_03715.
- Glycine <=> Ammonia. Glycine + Tetrahydrofolate + NAD+ <=> 5,10-Methylenetetrahydrofolate + Ammonia + CO2 + NADH + H+ (R01221, EC 1.4.1.27). Catalysed by glycine cleavage system P protein (glycine dehydrogenase) subunit 1: EQG53_07130; glycine cleavage system P protein (glycine dehydrogenase) subunit 2: EQG53_07125; dihydrolipoyl dehydrogenase: lpdA (EQG53_01705), lpdA (EQG53_02115), lpdA (EQG53_11735); glycine cleavage system T protein (aminomethyltransferase): gcvT (EQG53_07140); glycine cleavage system H protein: gcvH (EQG53_07135).
- Demethylmenaquinol <=> Menaquinol. Demethylmenaquinol + S-Adenosyl-L-methionine <=> Menaquinol + S-Adenosyl-L-homocysteine (R09736, EC 2.1.1.163). Catalysed by demethylmenaquinone methyltransferase / 2-methoxy-6-polyprenyl-1,4-benzoquinol methylase: EQG53_01875.
- 3,4-Dihydroxy-L-phenylalanine <=> 4,5-seco-Dopa. 3,4-Dihydroxy-L-phenylalanine + Oxygen <=> 4,5-seco-Dopa (R08836, EC 1.13.11.-). Catalysed by 4,5-DOPA dioxygenase extradiol: ygiD (EQG53_11665).
- D-Fructose 6-phosphate <=> D-Mannose 6-phosphate. D-Mannose 6-phosphate <=> D-Fructose 6-phosphate (R00772, EC 5.3.1.8). Catalysed by mannose-1-phosphate guanylyltransferase / mannose-6-phosphate isomerase: EQG53_06370.
- D-Mannose 6-phosphate <=> D-Mannose 1-phosphate (R01818, EC 5.4.2.8). Catalysed by phosphomannomutase / phosphoglucomutase: EQG53_03225.
- D-Mannose 1-phosphate <=> GDP-mannose. GTP + D-Mannose 1-phosphate <=> Diphosphate + GDP-mannose (R00885, EC 2.7.7.13). Catalysed by mannose-1-phosphate guanylyltransferase / mannose-6-phosphate isomerase: EQG53_06370.
- L-Galactose <=> L-Galactono-1,4-lactone. L-Galactose + NAD+ <=> L-Galactono-1,4-lactone + NADH + H+ (R07675, EC 1.1.1.122). Catalysed by D-threo-aldose 1-dehydrogenase: EQG53_03530.
- Glycine <=> 5-Aminolevulinate. Succinyl-CoA + Glycine <=> 5-Aminolevulinate + CoA + CO2 (R00830, EC 2.3.1.37). Catalysed by 5-aminolevulinate synthase: hemA (EQG53_01395), hemA (EQG53_10975).
- Anthraniloyl-CoA <=> 2-Methylquinolin-4-ol. Anthraniloyl-CoA + 2 Malonyl-CoA <=> 2-Methylquinolin-4-ol + 3 CO2 + 3 CoA (R12049, EC 2.3.1.-). Catalysed by acyl carrier protein: EQG53_14585.
- Indoleglycerol phosphate <=> Indole. Indoleglycerol phosphate <=> Indole + D-Glyceraldehyde 3-phosphate (R02340, EC 4.2.1.20). Catalysed by tryptophan synthase alpha chain: EQG53_03050; tryptophan synthase beta chain: trpB.
- L-Methionine <=> S-Adenosyl-L-methionine. Orthophosphate + Diphosphate + S-Adenosyl-L-methionine <=> ATP + L-Methionine + H2O (R00177, EC 2.5.1.6). Catalysed by S-adenosylmethionine synthetase: EQG53_04225.
- Chorismate <=> Prephenate (R01715, EC 5.4.99.5). Catalysed by chorismate mutase / prephenate dehydratase: EQG53_14100.
- Prephenate <=> Phenylpyruvate. Prephenate <=> Phenylpyruvate + H2O + CO2 (R01373, EC 4.2.1.51). Catalysed by prephenate dehydratase: EQG53_14105; chorismate mutase / prephenate dehydratase: EQG53_14100.
- Phenylpyruvate <=> L-Phenylalanine. L-Phenylalanine + 2-Oxoglutarate <=> Phenylpyruvate + L-Glutamate (R00694, EC 2.6.1.1, 2.6.1.9). Catalysed by aspartate aminotransferase: EQG53_10695; histidinol-phosphate aminotransferase: EQG53_01645.
- L-Arogenate <=> L-Phenylalanine. L-Arogenate <=> L-Phenylalanine + H2O + CO2 (R00691, EC 4.2.1.51). Catalysed by prephenate dehydratase: EQG53_14105; chorismate mutase / prephenate dehydratase: EQG53_14100.
- L-Glutamate + L-Cysteine => gamma-L-Glutamyl-L-cysteine. ATP + L-Glutamate + L-Cysteine <=> ADP + Orthophosphate + gamma-L-Glutamyl-L-cysteine (R00894, EC 6.3.2.2). Catalysed by glutamate---cysteine ligase: EQG53_06535.
- trans,trans-Farnesyl diphosphate <=> di-trans,poly-cis-Undecaprenyl diphosphate. trans,trans-Farnesyl diphosphate + 8 Isopentenyl diphosphate <=> di-trans,poly-cis-Undecaprenyl diphosphate + 8 Diphosphate (R06447, EC 2.5.1.31). Catalysed by undecaprenyl diphosphate synthase: uppS (EQG53_10395).
- trans,trans-Farnesyl diphosphate <=> all-trans-Octaprenyl diphosphate. trans,trans-Farnesyl diphosphate + 5 Isopentenyl diphosphate <=> all-trans-Octaprenyl diphosphate + 5 Diphosphate (R09248, EC 2.5.1.90). Catalysed by octaprenyl-diphosphate synthase: EQG53_10685.
- Acyl-carrier protein + Malonyl-CoA <=> Malonyl-[acyl-carrier protein]. Malonyl-CoA + Acyl-carrier protein <=> CoA + Malonyl-[acyl-carrier protein] (R01626, EC 2.3.1.39). Catalysed by [acyl-carrier-protein] S-malonyltransferase: fabD (EQG53_14595).
- Acetyl-CoA <=> Malonyl-CoA. ATP + Acetyl-CoA + HCO3- <=> ADP + Orthophosphate + Malonyl-CoA (R00742, EC 6.4.1.2). Catalysed by acetyl-CoA carboxylase, biotin carboxylase subunit: accC (EQG53_14400); acetyl-CoA carboxylase carboxyl transferase subunit alpha: EQG53_13720; acetyl-CoA carboxylase carboxyl transferase subunit beta: EQG53_03045; acetyl-CoA carboxylase biotin carboxyl carrier protein: accB (EQG53_14395).
- Acetaldehyde <=> Acetate. Acetaldehyde + NAD+ + H2O <=> Acetate + NADH + H+ (R00710, EC 1.2.1.3). Catalysed by aldehyde dehydrogenase (NAD+): EQG53_01340, EQG53_15510.
- Acetate <=> Acetyl-CoA. ATP + Acetate + CoA <=> AMP + Diphosphate + Acetyl-CoA (R00235, EC 6.2.1.1). Catalysed by acetyl-CoA synthetase: acs (EQG53_00115).
- Acetaldehyde <=> Acetate. Acetaldehyde + NADP+ + H2O <=> Acetate + NADPH + H+ (R00711, EC 1.2.1.-). Catalysed by aldehyde dehydrogenase: EQG53_07210.
- Malonyl-CoA <=> Dodecanoyl-[acyl-carrier protein]. Malonyl-CoA + Acetyl-CoA <=> Dodecanoyl-[acyl-carrier protein] (R11671). Catalysed by 3-oxoacyl-[acyl-carrier protein] reductase: EQG53_02100, EQG53_06895, EQG53_08465, EQG53_13480, fabG (EQG53_14590), EQG53_15515; enoyl-[acyl-carrier protein] reductase I: EQG53_04630; [acyl-carrier-protein] S-malonyltransferase: fabD.
- L-Aspartate <=> Oxaloacetate. L-Aspartate + 2-Oxoglutarate <=> Oxaloacetate + L-Glutamate (R00355, EC 2.6.1.1). Catalysed by aspartate aminotransferase: EQG53_10695.
- Pyruvate <=> Phosphoenolpyruvate. ATP + Pyruvate <=> ADP + Phosphoenolpyruvate (R00200, EC 2.7.1.40). Catalysed by pyruvate kinase: pyk (EQG53_07440).
- Pyruvate <=> Acetyl-CoA. Pyruvate + CoA + NAD+ <=> Acetyl-CoA + CO2 + NADH + H+ (R00209, EC 1.2.1.104). Catalysed by pyruvate dehydrogenase E1 component subunit alpha: pdhA (EQG53_11710); pyruvate dehydrogenase E1 component subunit beta: EQG53_11715; dihydrolipoyl dehydrogenase: lpdA; pyruvate dehydrogenase E2 component (dihydrolipoyllysine-residue acetyltransferase): EQG53_11725.
- Oxaloacetate <=> Phosphoenolpyruvate. GTP + Oxaloacetate <=> GDP + Phosphoenolpyruvate + CO2 (R00431, EC 4.1.1.32). Catalysed by phosphoenolpyruvate carboxykinase (GTP): EQG53_09310.
- Oxaloacetate <=> Phosphoenolpyruvate. ITP + Oxaloacetate <=> IDP + Phosphoenolpyruvate + CO2 (R00726, EC 4.1.1.32). Catalysed by phosphoenolpyruvate carboxykinase (GTP): EQG53_09310.
- 4-Coumarate <=> 4-Hydroxystyrene. 4-Coumarate <=> 4-Hydroxystyrene + CO2 (R02952, EC 4.1.1.102). Catalysed by flavin prenyltransferase: EQG53_15895.
